One subsystem of Gut microbiome atlas model msp_0048, a genome-scale metabolic model of [Eubacterium] sp. CAG:38 (metagenomic species pangenome msp_0048): 83 reactions.
The model file names no subsystems; reactions are grouped by the subsystem or pathway that their identifiers have in BiGG, VMH, KEGG or MetaCyc, so a group may be only a fragment of its pathway.

1. ATP phosphohydrolase (protein-secreting), EC 3.6.1.3, 3.6.1.5, 3.6.1.8, 3.6.1.15, 3.6.3.1, 3.6.3.2, 3.6.3.3, 3.6.3.4, 3.6.3.5, 3.6.3.6, 3.6.3.7, 3.6.3.8, 3.6.3.9, 3.6.3.10, 3.6.3.11, 3.6.3.12, 3.6.3.14, 3.6.3.15, 3.6.3.16, 3.6.3.17, 3.6.3.18, 3.6.3.19, 3.6.3.20, 3.6.3.21, 3.6.3.22, 3.6.3.23, 3.6.3.24, 3.6.3.25, 3.6.3.26, 3.6.3.27, 3.6.3.28, 3.6.3.29, 3.6.3.30, 3.6.3.31, 3.6.3.32, 3.6.3.33, 3.6.3.34, 3.6.3.35, 3.6.3.36, 3.6.3.37, 3.6.3.38, 3.6.3.39, 3.6.3.40, 3.6.3.41, 3.6.3.42, 3.6.3.43, 3.6.3.44, 3.6.3.46, 3.6.3.47, 3.6.3.48, 3.6.3.49, 3.6.3.50, 3.6.3.51, 3.6.3.52, 3.6.3.53, 3.6.4.1, 3.6.4.2, 3.6.4.3, 3.6.4.4, 3.6.4.5, 3.6.4.6, 3.6.4.7, 3.6.4.8, 3.6.4.9, 3.6.4.10, 3.6.4.11, 3.6.1.-
   H2O + ATP → ADP + Phosphate + H+  (cytosol)

2. ATP pyrophosphohydrolase, EC 3.6.1.8
   H2O + ATP → PPi + AMP  (cytosol)

3. ATP pyrophosphate-lyase (cyclizing), EC 4.6.1.1
   ATP → PPi + cAMP  (cytosol)

4. Adenosine 3',5'-phosphate 5'-nucleotidohydrolase, EC 3.1.4.17
   H2O + cAMP → AMP  (cytosol)

5. ATP:AMP phosphotransferase, EC 2.7.4.3
   ATP + AMP ⇌ 2 ADP  (cytosol)

6. ATP:carbamate phosphotransferase, EC 2.7.2.2
   ATP + CO2 + NH3 ⇌ ADP + H+ + Carbamoylphosphate  (cytosol)

7. AMP phosphoribohydrolase, EC 3.2.2.4
   H2O + AMP ⇌ ribose-5-phosphate + Adenine  (cytosol)

8. AMP:pyrophosphate phosphoribosyltransferase, EC 2.4.2.7, 2.4.2.8
   PRPP + Adenine → PPi + AMP  (cytosol)

9. Adenine aminohydrolase, EC 3.5.4.2
   H2O + H+ + Adenine → NH3 + HYXN  (cytosol)

10. IMP:pyrophosphate phosphoribosyltransferase, EC 2.4.2.8
   PRPP + HYXN → PPi + IMP  (cytosol)

11. Inosine 5'-monophosphate phosphohydrolase, EC 3.1.3.5, 3.1.3.5
   H2O + IMP → Phosphate + H+ + Inosine  (cytosol)

12. Inosine ribohydrolase, EC 3.2.2.1, 3.2.2.2, 3.2.2.8
   H2O + Inosine ⇌ D-Ribose + HYXN  (cytosol)

13. Adenosine ribohydrolase, EC 3.2.2.1, 3.2.2.7, 3.2.2.8
   H2O + Adenosine ⇌ D-Ribose + Adenine  (cytosol)

14. Guanosine ribohydrolase, EC 3.2.2.1, 3.2.2.8
   H2O + Guanosine ⇌ D-Ribose + Guanine  (cytosol)

15. Xanthosine ribohydrolase, EC 3.2.2.1, 3.2.2.8
   H2O + Xanthosine ⇌ D-Ribose + XAN  (cytosol)

16. Xanthine:NAD+ oxidoreductase, EC 1.17.1.4, 1.1.1.204
   H2O + NAD + HYXN ⇌ NADH + H+ + XAN  (cytosol)

17. xanthine:NAD+ oxidoreductase, EC 1.17.1.4, 1.1.1.204
   H2O + NAD + XAN → NADH + H+ + Urate  (cytosol)

18. XMP:pyrophosphate phosphoribosyltransferase, EC 2.4.2.22, 2.4.2.8
   PRPP + XAN → PPi + XMP  (cytosol)

19. IMP:NAD+ oxidoreductase, EC 1.1.1.205
   H2O + NAD + IMP ⇌ NADH + H+ + XMP  (cytosol)

20. Xanthosine-5'-phosphate:ammonia ligase (AMP-forming), EC 6.3.4.1, 6.3.5.2
   ATP + NH3 + XMP ⇌ PPi + AMP + H+ + GMP  (cytosol)

21. ATP:(d)GMP phosphotransferase, EC 2.7.4.8
   ATP + GMP ⇌ ADP + GDP  (cytosol)

22. NADH:guanosine-5'-phosphate oxidoreductase(deaminating), EC 1.6.6.8, 1.7.1.7
   NADPH + 2 H+ + GMP → NADP + NH3 + IMP  (cytosol)

23. IMP 1,2-hydrolase (decyclizing), EC 3.5.4.10
   H2O + IMP ⇌ FAICAR  (cytosol)

24. IMP:L-aspartate ligase (GDP-forming), EC 6.3.4.4
   GTP + L-Aspartate + IMP ⇌ Phosphate + GDP + 2 H+ + Adenylosuccinate  (cytosol)

25. N6-(1,2-Dicarboxyethyl)AMP AMP-lyase, EC 4.3.2.2
   Adenylosuccinate ⇌ AMP + Fumarate  (cytosol)

26. 1-(5'-Phosphoribosyl)-5-amino-4-(N-succinocarboxamide)-imidazole, EC 4.3.2.2
   SAICAR ⇌ Fumarate + AICAR  (cytosol)

27. 10-Formyltetrahydrofolate:5'-phosphoribosyl-5-amino-4-, EC 2.1.2.3
   10-Formyltetrahydrofolate + AICAR → Tetrahydrofolate + FAICAR  (cytosol)

28. Guanosine 5'-monophosphate phosphohydrolase, EC 3.1.3.5, 3.1.3.5
   H2O + GMP → Phosphate + H+ + Guanosine  (cytosol)

29. guanosine:orthophosphate ribosyltransferase, EC 2.4.2.1, 2.4.2.15
   Phosphate + H+ + Guanosine ⇌ Guanine + Ribose 1-phosphate  (cytosol)

30. GMP:pyrophosphate phosphoribosyltransferase, EC 2.4.2.7, 2.4.2.8, 2.4.2.22
   PRPP + Guanine → PPi + GMP  (cytosol)

31. Guanine aminohydrolase, EC 3.5.4.3
   H2O + H+ + Guanine → NH3 + XAN  (cytosol)

32. Xanthosine:orthophosphate ribosyltransferase, EC 2.4.2.1
   Phosphate + H+ + Xanthosine ⇌ XAN + Ribose 1-phosphate  (cytosol)

33. Adenosine:orthophosphate ribosyltransferase, EC 2.4.2.1
   Phosphate + H+ + Adenosine ⇌ Adenine + Ribose 1-phosphate  (cytosol)

34. Deoxyadenosine:orthophosphate ribosyltransferase, EC 2.4.2.1, 2.4.2.4
   Phosphate + H+ + Deoxyadenosine ⇌ Adenine + deoxyribose-1-phosphate  (cytosol)

35. Deoxyguanosine:orthophosphate ribosyltransferase, EC 2.4.2.1, 2.4.2.4
   Phosphate + H+ + Deoxyguanosine ⇌ Guanine + deoxyribose-1-phosphate  (cytosol)

36. Deoxyinosine:orthophosphate ribosyltransferase, EC 2.4.2.1, 2.4.2.4
   Phosphate + H+ + Deoxyinosine ⇌ HYXN + deoxyribose-1-phosphate  (cytosol)

37. inosine:orthophosphate ribosyltransferase, EC 2.4.2.1, 2.4.2.15
   Phosphate + H+ + Inosine ⇌ HYXN + Ribose 1-phosphate  (cytosol)

38. Xanthosine-5'-phosphate:L-glutamine amido-ligase (AMP-forming), EC 6.3.5.2
   H2O + ATP + L-Glutamine + XMP → PPi + AMP + L-Glutamate + H+ + GMP  (cytosol)

39. Xanthosine 5'-phosphate phosphohydrolase, EC 3.1.3.5, 3.1.3.5
   H2O + XMP → Phosphate + H+ + Xanthosine  (cytosol)

40. Adenosine 5'-monophosphate phosphohydrolase, EC 3.1.3.5, 3.1.3.5
   H2O + AMP → Phosphate + H+ + Adenosine  (cytosol)

41. ATP:adenosine 5'-phosphotransferase, EC 2.7.1.20, 2.7.1.74
   ATP + Adenosine → ADP + AMP  (cytosol)

42. Adenosine aminohydrolase, EC 3.5.4.4
   H2O + H+ + Adenosine → NH3 + Inosine  (cytosol)

43. P1,P4-Bis(5'-adenosyl) tetraphosphate nucleotidohydrolase, EC 3.6.1.17
   H2O + AppppA → ATP + AMP  (cytosol)

44. ATP:nucleoside-diphosphate phosphatransferase, EC 2.7.4.6
   ATP + GDP ⇌ ADP + GTP  (cytosol)

45. ATP:nucleoside-diphosphate phosphatransferase, EC 2.7.4.6
   ATP + NDP ⇌ ADP + NTP  (cytosol)

46. Guanosine 5'-triphosphate pyrophosphohydrolase, EC 3.6.1.8, 3.6.1.19
   H2O + GTP → PPi + GMP  (cytosol)

47. ATP:GTP 3'-pyrophosphotransferase, EC 2.7.6.5
   ATP + GTP → AMP + Guanosine 5'-triphosphate,3'-diphosphate  (cytosol)

48. GTP:pyruvate O2-phosphotransferase, EC 2.7.1.40
   GDP + Phosphoenolpyruvate → Pyruvate + GTP  (cytosol)

49. GTP pyrophosphate-lyase (cyclizing), EC 4.6.1.1, 4.6.1.2
   GTP → PPi + cGMP  (cytosol)

50. ATP:nucleoside-diphosphate phosphatransferase, EC 2.7.4.6
   ATP + IDP ⇌ ADP + ITP  (cytosol)

51. Inosine 5'-triphosphate pyrophosphohydrolase, EC 3.6.1.8, 3.6.1.19
   H2O + ITP → PPi + IMP  (cytosol)

52. ADPribose ribophosphohydrolase, EC 3.6.1.13
   H2O + ADPribose → AMP + ribose-5-phosphate  (cytosol)

53. 5-Phosphoribosylamine:pyrophosphate phosphoribosyltransferase, EC 2.4.2.14
   H2O + L-Glutamine + PRPP → PPi + L-Glutamate + 5-Phosphoribosylamine  (cytosol)

54. 5-Phospho-D-ribosylamine:glycine ligase (ADP-forming), EC 6.3.4.13
   ATP + Glycine + 5-Phosphoribosylamine → ADP + Phosphate + H+ + GAR  (cytosol)

55. 10-Formyltetrahydrofolate:5'-phosphoribosylglycinamide, EC 2.1.2.2
   10-Formyltetrahydrofolate + GAR → H+ + Tetrahydrofolate + N-Formyl-GAR  (cytosol)

56. 5'-Phosphoribosylformylglycinamide:L-glutamine amido-ligase, EC 6.3.5.3
   H2O + ATP + L-Glutamine + N-Formyl-GAR → ADP + Phosphate + L-Glutamate + H+ + 5'-Phosphoribosylformylglycinamidine  (cytosol)

57. 2-(Formamido)-N1-(5-phosphoribosyl)acetamidine cyclo-ligase, EC 6.3.3.1
   ATP + 5'-Phosphoribosylformylglycinamidine ⇌ ADP + Phosphate + H+ + AIR  (cytosol)

58. 5-amino-1-(5-phospho-D-ribosyl)imidazole:carbon-dioxide ligase, EC 6.3.4.18
   ATP + H2CO3 + AIR → ADP + Phosphate + 2 H+ + 5-phosphoribosyl-5-carboxyaminoimidazole  (cytosol)

59. P1,P4-Bis(5'-nucleosyl)-tetraphosphate nucleotidohydrolase, EC 3.6.1.17
   H2O + GppppG → GTP + GMP  (cytosol)

60. Deoxyadenosine aminohydrolase, EC 3.5.4.4
   H2O + H+ + Deoxyadenosine → NH3 + Deoxyinosine  (cytosol)

61. P1,P4-Bis(5'-nucleosyl)-tetraphosphate nucleotidohydrolase, EC 3.6.1.17
   H2O + XppppX → XMP + XTP  (cytosol)

62. XTP pyrophosphohydrolase, EC 3.6.1.19
   H2O + XTP → PPi + XMP  (cytosol)

63. ATP:nucleoside-diphosphate phosphatransferase, EC 2.7.4.6
   ATP + dIDP ⇌ ADP + dITP  (cytosol)

64. 2'-Deoxyinosine-5'-triphosphate pyrophosphohydrolase, EC 3.6.1.19
   H2O + dITP → PPi + dIMP  (cytosol)

65. 2',3'-Cyclic AMP 3'-nucleotidohydrolase, EC 3.1.4.16
   H2O + 2',3'-Cyclic AMP → 3'-AMP  (cytosol)

66. 3'-Adenosine monophosphate phosphohydrolase, EC 3.1.3.6
   H2O + 3'-AMP → Phosphate + H+ + Adenosine  (cytosol)

67. (S)(+)-Allantoin racemase, EC 5.1.99.3
   Allantoin ⇌ (R)-Allantoin  (cytosol)

68. 1-(5'-Phosphoribosyl)-5-amino-4-imidazolecarboxamide:pyrophosphate, EC 2.4.2.7
   PRPP + 5-Amino-4-imidazolecarboxyamide → PPi + AICAR  (cytosol)

69. 1-(5-Phosphoribosyl)-5-amino-4-carboxyimidazole:L-aspartate ligase, EC 6.3.2.6
   ATP + L-Aspartate + 5'-Phosphoribosyl-4-carboxy-5-aminoimidazole → ADP + Phosphate + 2 H+ + SAICAR  (cytosol)

70. 2',3'-Cyclic GMP 3'-nucleotidohydrolase, EC 3.1.4.16
   H2O + 2',3'-Cyclic GMP → Gp  (cytosol)

71. Guanosine 3'-phosphate phosphohydrolase, EC 3.1.3.6
   H2O + Gp → Phosphate + H+ + Guanosine  (cytosol)

72. 5-carboxyamino-1-(5-phospho-D-ribosyl)imidazole carboxymutase, EC 5.4.99.18
   5'-Phosphoribosyl-4-carboxy-5-aminoimidazole → H+ + 5-phosphoribosyl-5-carboxyaminoimidazole  (cytosol)

73. Ribonucleotide reductase: GDP, EC 1.17.4.1
   GDP + trdrd → H2O + dGDP + trdox  (cytosol)

74. ATP:nucleoside-diphosphate phosphatransferase, EC 2.7.4.6
   ATP + dGDP ⇌ ADP + dGTP  (cytosol)

75. 2'-Deoxyguanosine 5'-triphosphate pyrophosphohydrolase, EC 3.6.1.19
   H2O + dGTP → PPi + dGMP  (cytosol)

76. 2'-Deoxyguanosine 5'-monophosphate phosphohydrolase, EC 3.1.3.5, 3.1.3.5
   H2O + dGMP → Phosphate + H+ + Deoxyguanosine  (cytosol)

77. dGTP triphosphohydrolase, EC 3.1.5.1
   H+ + Deoxyguanosine + Triphosphate → H2O + dGTP  (cytosol)

78. ATP:(d)GMP phosphotransferase, EC 2.7.4.12, 2.7.4.8
   ATP + dGMP ⇌ ADP + dGDP  (cytosol)

79. dATP:pyruvate O2-phosphotransferase, EC 2.7.1.40
   Phosphoenolpyruvate + dGDP → Pyruvate + dGTP  (cytosol)

80. Ribonucleotide reductase: GTP, EC 1.17.4.2
   GTP + trdrd → H2O + dGTP + trdox  (cytosol)

81. 3'-Phosphoadenylylsulfate nucleotidohydrolase, EC 3.6.1.9, 3.6.2.2
   H2O + 3-phosphoadenylylsulfate → Adenosine 3-5-bisphosphate + Sulfate + H+  (cytosol)

82. ATP:sulfate adenylyltransferase, EC 2.7.7.4
   ATP + Sulfate + H+ → PPi + APS  (cytosol)

83. ATP:adenylylsulfate 3'-phosphotransferase, EC 2.7.1.25
   ATP + APS → ADP + 3-phosphoadenylylsulfate  (cytosol)

Subsystem: Purine metabolism